# Phosphonate and phosphinate metabolism - Bordetella sp. J329
KEGG pathway boj00440
Organism: Bordetella sp. J329 (Prokaryotes > Bacteria > Betaproteobacteria > Bordetella)
Projected from a reference pathway through KEGG orthologs, so not all of it need apply to this organism.
Class: Metabolism > Metabolism of other amino acids

Reactions:
Phosphonoacetaldehyde => Acetaldehyde. Phosphonoacetaldehyde + H2O <=> Acetaldehyde + Orthophosphate (R00747, EC 3.11.1.1). Catalysed by phosphonoacetaldehyde hydrolase: CBF45_17035.
N-Monomethyl-2-aminoethylphosphonate => Phosphonoacetaldehyde. N-Monomethyl-2-aminoethylphosphonate + Oxygen + H2O <=> Phosphonoacetaldehyde + Methylamine + Hydrogen peroxide (R13384, EC 1.5.3.27). Catalysed by 2-(methylaminoethyl)phosphonate oxidase: CBF45_03020.
2-Aminoethylphosphonate => Phosphonoacetaldehyde. 2-Aminoethylphosphonate + Oxygen + H2O <=> Phosphonoacetaldehyde + Ammonia + Hydrogen peroxide (R13389, EC 1.5.3.27). Catalysed by 2-(methylaminoethyl)phosphonate oxidase: CBF45_03020.
